Cardiolipin Biosynthesis CL(15:0/a-21:0/24:0/a-25:0) (SMP0222823)

Organism: Homo sapiens
Category: Metabolite Pathway / Metabolic

Reactions among these elements
1. Dihydroxyacetone phosphate + NADH => Glycerol 3-phosphate + NAD; catalysed by Glycerol-3-phosphate dehydrogenase [NAD(+)], cytoplasmic (GPD1)
2. CDP-DG(15:0/15:0) + Glycerol 3-phosphate => PGP(15:0/15:0) + Cytidine monophosphate; catalysed by CDP-diacylglycerol--glycerol-3-phosphate 3-phosphatidyltransferase, mitochondrial

Proteins
Glycerol-3-phosphate dehydrogenase [NAD(+)], cytoplasmic (GPD1, P21695); 1-Acyl-sn-glycerol-3-phosphate acyltransferase epsilon (AGPAT5, Q9NUQ2); Phosphatidate cytidylyltransferase 2 (CDS2, O95674); CDP-diacylglycerol--glycerol-3-phosphate 3-phosphatidyltransferase, mitochondrial (PGS1, Q32NB8); Phosphatidylglycerophosphatase and protein-tyrosine phosphatase 1 (PTPMT1, Q8WUK0); Cardiolipin synthase (CRLS1, Q9UJA2); Glycerol-3-phosphate acyltransferase

Genes in the diagram
GPAM

Metabolites
CDP-DG(15:0/15:0); Coenzyme A; Cytidine monophosphate; Cytidine triphosphate; Dihydroxyacetone phosphate; Glycerol 3-phosphate; Hydrogen Ion; LysoPA(15:0/0:0); NAD; NADH; Oleoyl-CoA; PA(15:0/15:0); PG(16:0/16:0); PGP(15:0/15:0); Phosphate; Pyrophosphate; Tetradecanoyl-CoA ; Water

Summary
Cardiolipin (CL) is an important component of the inner mitochondrial membrane where it constitutes about 20% of the total lipid composition. It is essential for the optimal function of numerous enzymes that are involved in mitochondrial energy metabolism (Wikipedia). Cardiolipin biosynthesis occurs mainly in the mitochondria, but there also exists an alternative synthesis route for CDP-diacylglycerol that takes place in the endoplasmic reticulum. This second route may supplement this pathway. All membrane-localized enzymes are coloured dark green in the image. First, dihydroxyacetone phosphate (or glycerone phosphate) from glycolysis is used by the cytosolic enzyme glycerol-3-phosphate dehydrogenase [NAD(+)] to synthesize sn-glycerol 3-phosphate. Second, the mitochondrial outer membrane enzyme glycerol-3-phosphate acyltransferase esterifies an acyl-group to the sn-1 position of sn-glycerol 3-phosphate to form 1-acyl-sn-glycerol 3-phosphate (lysophosphatidic acid or LPA). Third, the enzyme 1-acyl-sn-glycerol-3-phosphate acyltransferase converts LPA into phosphatidic acid (PA or 1,2-diacyl-sn-glycerol 3-phosphate) by esterifying an acyl-group to the sn-2 position of the glycerol backbone. PA is then transferred to the inner mitochondrial membrane to continue cardiolipin synthesis. Fourth, magnesium-dependent phosphatidate cytidylyltransferase catalyzes the conversion of PA into CDP-diacylglycerol. Fifth, CDP-diacylglycerol--glycerol-3-phosphate 3-phosphatidyltransferase synthesizes phosphatidylglycerophosphate (PGP). Sixth, phosphatidylglycerophosphatase and protein-tyrosine phosphatase dephosphorylates PGP to form phosphatidylglycerol (PG). Last, cardiolipin synthase catalyzes the synthesis of cardiolipin by transferring a phosphatidyl group from a second CDP-diacylglycerol to PG. It requires a divalent metal cation cofactor.

References
PMID 16678169, PMID 21173190, PMID 22409430, PMID 18238778, PMID 16460752, PMID 24549054, PMID 7772607, PMID 14702039, PMID 17974005